A KEGG organism pathway
Organism: Sporosarcina sp. PTS2304 (Prokaryotes > Bacteria > Bacilli > Sporosarcina)
Projected from a reference pathway through KEGG orthologs, so not all of it need apply to this organism.

## Reaction sequence 1
(1) L-Aspartate => 4-Phospho-L-aspartate. ATP + L-Aspartate <=> ADP + 4-Phospho-L-aspartate (R00480, EC 2.7.2.4). Catalysed by aspartate kinase: DV702_13780.
(2) 4-Phospho-L-aspartate => L-Aspartate 4-semialdehyde. L-Aspartate 4-semialdehyde + Orthophosphate + NADP+ <=> 4-Phospho-L-aspartate + NADPH + H+ (R02291, EC 1.2.1.11). Catalysed by aspartate-semialdehyde dehydrogenase: asd (DV702_02850).
(3) L-Aspartate 4-semialdehyde => (2S,4S)-4-Hydroxy-2,3,4,5-tetrahydrodipicolinate. L-Aspartate 4-semialdehyde + Pyruvate <=> (2S,4S)-4-Hydroxy-2,3,4,5-tetrahydrodipicolinate + H2O (R10147, EC 4.3.3.7). Catalysed by 4-hydroxy-tetrahydrodipicolinate synthase: DV702_02855, DV702_03650.
(4) (2S,4S)-4-Hydroxy-2,3,4,5-tetrahydrodipicolinate => 2,3,4,5-Tetrahydrodipicolinate. 2,3,4,5-Tetrahydrodipicolinate + NAD+ + H2O <=> (2S,4S)-4-Hydroxy-2,3,4,5-tetrahydrodipicolinate + NADH + H+ (R04198, EC 1.17.1.8). Catalysed by 4-hydroxy-tetrahydrodipicolinate reductase: DV702_03545. Alternatively: 2,3,4,5-Tetrahydrodipicolinate + NADP+ + H2O <=> (2S,4S)-4-Hydroxy-2,3,4,5-tetrahydrodipicolinate + NADPH + H+ (R04199, EC 1.17.1.8). Catalysed by 4-hydroxy-tetrahydrodipicolinate reductase: DV702_03545.
(5) 2,3,4,5-Tetrahydrodipicolinate <=> LL-2,6-Diaminoheptanedioate. LL-2,6-Diaminoheptanedioate + 2-Oxoglutarate <=> 2,3,4,5-Tetrahydrodipicolinate + L-Glutamate + H2O (R07613, EC 2.6.1.83). Catalysed by LL-diaminopimelate aminotransferase: DV702_15655.
(6) LL-2,6-Diaminoheptanedioate <=> meso-2,6-Diaminoheptanedioate (R02735, EC 5.1.1.7). Catalysed by diaminopimelate epimerase: DV702_14335.
(7) meso-2,6-Diaminoheptanedioate => L-Lysine. meso-2,6-Diaminoheptanedioate <=> L-Lysine + CO2 (R00451, EC 4.1.1.20). Catalysed by diaminopimelate decarboxylase: lysA (DV702_03255).

## Further reactions
- N-Acetyl-L-2-amino-6-oxopimelate => N6-Acetyl-LL-2,6-diaminoheptanedioate. N6-Acetyl-LL-2,6-diaminoheptanedioate + 2-Oxoglutarate <=> N-Acetyl-L-2-amino-6-oxopimelate + L-Glutamate (R04467, EC 2.6.1.-). Catalysed by aminotransferase: DV702_10975, DV702_10005, DV702_16700.
- N-Succinyl-2-L-amino-6-oxoheptanedioate <=> N-Succinyl-LL-2,6-diaminoheptanedioate. N-Succinyl-LL-2,6-diaminoheptanedioate + 2-Oxoglutarate <=> N-Succinyl-2-L-amino-6-oxoheptanedioate + L-Glutamate (R04475, EC 2.6.1.17). Catalysed by acetylornithine/N-succinyldiaminopimelate aminotransferase: DV702_07560.
- L-2-Amino-6-oxoheptanedioate <=> meso-2,6-Diaminoheptanedioate. meso-2,6-Diaminoheptanedioate + NADP+ + H2O <=> L-2-Amino-6-oxoheptanedioate + Ammonia + NADPH + H+ (R02755, EC 1.4.1.16). Catalysed by diaminopimelate dehydrogenase: DV702_06375.
- meso-2,6-Diaminoheptanedioate => UDP-N-acetylmuramoyl-L-alanyl-gamma-D-glutamyl-meso-2,6-diaminopimelate. ATP + UDP-N-acetylmuramoyl-L-alanyl-D-glutamate + meso-2,6-Diaminoheptanedioate <=> ADP + Orthophosphate + UDP-N-acetylmuramoyl-L-alanyl-gamma-D-glutamyl-meso-2,6-diaminopimelate (R02788, EC 6.3.2.13). Catalysed by UDP-N-acetylmuramoyl-L-alanyl-D-glutamate--2,6-diaminopimelate ligase: DV702_02045.
- UDP-N-acetylmuramoyl-L-alanyl-gamma-D-glutamyl-meso-2,6-diaminopimelate => UDP-N-acetylmuramoyl-L-alanyl-D-glutamyl-6-carboxy-L-lysyl-D-alanyl-D-alanine. ATP + UDP-N-acetylmuramoyl-L-alanyl-gamma-D-glutamyl-meso-2,6-diaminopimelate + D-Alanyl-D-alanine <=> ADP + Orthophosphate + UDP-N-acetylmuramoyl-L-alanyl-D-glutamyl-6-carboxy-L-lysyl-D-alanyl-D-alanine (R04617, EC 6.3.2.10). Catalysed by UDP-N-acetylmuramoyl-tripeptide--D-alanyl-D-alanine ligase: DV702_09945, DV702_09950, DV702_09960, DV702_11545.
- L-Homoserine <=> L-Aspartate 4-semialdehyde. L-Homoserine + NAD+ <=> L-Aspartate 4-semialdehyde + NADH + H+ (R01773, EC 1.1.1.3). Catalysed by homoserine dehydrogenase: DV702_13785.
- L-Homoserine <=> L-Aspartate 4-semialdehyde. L-Homoserine + NADP+ <=> L-Aspartate 4-semialdehyde + NADPH + H+ (R01775, EC 1.1.1.3). Catalysed by homoserine dehydrogenase: DV702_13785.

## Compounds on the reference map, across all species
Acetyl-CoA; 2-Oxoglutarate; L-Lysine; L-Aspartate; L-Homoserine; 2-Oxoadipate; L-Aspartate 4-semialdehyde; N6-(L-1,3-Dicarboxypropyl)-L-lysine; LL-2,6-Diaminoheptanedioate; meso-2,6-Diaminoheptanedioate; L-2-Aminoadipate; (R)-2-Hydroxybutane-1,2,4-tricarboxylate; 4-Phospho-L-aspartate; L-2-Amino-6-oxoheptanedioate; 2,3,4,5-Tetrahydrodipicolinate; (Z)-But-1-ene-1,2,4-tricarboxylate; L-2-Aminoadipate 6-semialdehyde; N6-Acetyl-LL-2,6-diaminoheptanedioate; N-Succinyl-LL-2,6-diaminoheptanedioate; N-Succinyl-2-L-amino-6-oxoheptanedioate; UDP-N-acetylmuramoyl-L-alanyl-gamma-D-glutamyl-meso-2,6-diaminopimelate; UDP-N-acetylmuramoyl-L-alanyl-D-glutamyl-6-carboxy-L-lysyl-D-alanyl-D-alanine; alpha-Aminoadipoyl-S-acyl enzyme; N-Acetyl-L-2-amino-6-oxopimelate; L-2-Aminoadipate adenylate; Homoisocitrate; L-Pyrrolysine; LysW-gamma-L-alpha-aminoadipate; LysW-gamma-L-alpha-aminoadipyl 6-phosphate; LysW-gamma-L-alpha-aminoadipate 6-semialdehyde; LysW-gamma-L-lysine; (2S,4S)-4-Hydroxy-2,3,4,5-tetrahydrodipicolinate; (2R,3R)-3-Methylornithine; (2R,3R)-3-Methylornithinyl-N6-lysine; (2R,3R)-3-Methylglutamyl-5-semialdehyde-N6-lysine

This pathway is Lysine biosynthesis - Sporosarcina sp. PTS2304.
KEGG pathway spos00300
Class: Metabolism > Amino acid metabolism

## Modules complete in this genome
- Lysine biosynthesis, DAP dehydrogenase pathway, aspartate => lysine (M00526)
- Lysine biosynthesis, DAP aminotransferase pathway, aspartate => lysine (M00527)

## Related pathways
- Glycolysis / Gluconeogenesis; Citrate cycle (TCA cycle); Alanine, aspartate and glutamate metabolism; Glycine, serine and threonine metabolism; Lysine degradation; Peptidoglycan biosynthesis; Pyruvate metabolism
